Metabolic pathways - Chelatococcus daeguensis (part 6 of 8)
KEGG pathway cdq01100
Organism: Chelatococcus daeguensis (Prokaryotes > Bacteria > Alphaproteobacteria > Chelatococcus)
Projected from a reference pathway through KEGG orthologs, so not all of it need apply to this organism.

[Further reactions]
- Malonyl-[acyl-carrier protein] + Hexadecanoyl-[acp] <=> 3-Oxostearoyl-[acp]. Hexadecanoyl-[acp] + Malonyl-[acyl-carrier protein] <=> 3-Oxostearoyl-[acp] + Acyl-carrier protein + CO2 (R07762, EC 2.3.1.179, 2.3.1.41). Catalysed by 3-oxoacyl-[acyl-carrier-protein] synthase I: BOQ54_00200; 3-oxoacyl-[acyl-carrier-protein] synthase II: BOQ54_02270, BOQ54_02275, BOQ54_07590.
- 3-Oxostearoyl-[acp] <=> (3R)-3-Hydroxyoctadecanoyl-[acyl-carrier protein]. 3-Oxostearoyl-[acp] + NADPH + H+ <=> (3R)-3-Hydroxyoctadecanoyl-[acyl-carrier protein] + NADP+ (R07763, EC 1.1.1.100). Catalysed by 3-oxoacyl-[acyl-carrier protein] reductase: BOQ54_00380, BOQ54_02265, BOQ54_03570, BOQ54_07580, BOQ54_07845, BOQ54_12365, fabG, BOQ54_15475, BOQ54_15480.
- (3R)-3-Hydroxyoctadecanoyl-[acyl-carrier protein] <=> (2E)-Octadecenoyl-[acp]. (3R)-3-Hydroxyoctadecanoyl-[acyl-carrier protein] <=> (2E)-Octadecenoyl-[acp] + H2O (R07764, EC 2.3.1.-, 4.2.1.-). Catalysed by 3-hydroxyacyl-[acyl-carrier-protein] dehydratase: BOQ54_02280, BOQ54_09250.
- (2E)-Octadecenoyl-[acp] <=> Octadecanoyl-[acyl-carrier protein]. (2E)-Octadecenoyl-[acp] + NADH + H+ <=> Octadecanoyl-[acyl-carrier protein] + NAD+ (R07765, EC 1.3.1.9). Catalysed by enoyl-[acyl-carrier protein] reductase I: BOQ54_00205, BOQ54_06175.
- Retinol <=> Retinal. Retinol + NAD+ <=> Retinal + NADH + H+ (R02124, EC 1.1.1.1). Catalysed by S-(hydroxymethyl)glutathione dehydrogenase / alcohol dehydrogenase: BOQ54_19045; alcohol dehydrogenase, propanol-preferring: BOQ54_08710.
- CoA <=> Acyl-carrier protein. CoA + Apo-[acyl-carrier protein] <=> Adenosine 3',5'-bisphosphate + Acyl-carrier protein (R01625, EC 2.7.8.7, 2.7.8.-). Catalysed by holo-[acyl-carrier protein] synthase: BOQ54_07995; 4'-phosphopantetheinyl transferase: BOQ54_15525.
- Pantetheine 4'-phosphate <=> Dephospho-CoA. Dephospho-CoA + H2O <=> Pantetheine 4'-phosphate + AMP (R03036, EC 3.6.1.9). Catalysed by nucleoside triphosphate diphosphatase: BOQ54_09465.
- Acetyl-CoA <=> Malonyl-CoA. Malonyl-CoA <=> Acetyl-CoA + CO2 (R00233, EC 4.1.1.9). Catalysed by malonyl-CoA decarboxylase: BOQ54_10925.
- Acetoacetyl-CoA <=> Acetoacetate. ATP + Acetoacetate + CoA <=> AMP + Diphosphate + Acetoacetyl-CoA (R01357, EC 6.2.1.16). Catalysed by acetoacetyl-CoA synthetase: BOQ54_07710.
- Acetoacetyl-CoA <=> (S)-3-Hydroxybutanoyl-CoA. (S)-3-Hydroxybutanoyl-CoA + NADP+ <=> Acetoacetyl-CoA + NADPH + H+ (R01976, EC 1.1.1.157). Catalysed by 3-hydroxybutyryl-CoA dehydrogenase: BOQ54_04295.
- (S)-3-Hydroxybutanoyl-CoA <=> (R)-3-Hydroxybutanoyl-CoA (R03276, EC 5.1.2.3). Catalysed by 3-hydroxyacyl-CoA dehydrogenase / enoyl-CoA hydratase / 3-hydroxybutyryl-CoA epimerase: BOQ54_15840.
- (R)-3-Hydroxybutanoyl-CoA <=> Poly-beta-hydroxybutyrate. n (R)-3-Hydroxybutanoyl-CoA <=> Poly-beta-hydroxybutyrate + n CoA (R04254, EC 2.3.1.304). Catalysed by poly[(R)-3-hydroxyalkanoate] polymerase subunit PhaC: BOQ54_08715, BOQ54_11210.
- Poly-beta-hydroxybutyrate <=> (R)-3-((R)-3-Hydroxybutanoyloxy)butanoate. Poly-beta-hydroxybutyrate + H2O <=> Poly[(R)-3-hydroxybutanoate]x + (R)-3-((R)-3-Hydroxybutanoyloxy)butanoate (R05118, EC 3.1.1.75). Catalysed by poly(3-hydroxybutyrate) depolymerase: BOQ54_01070.
- 3-Oxopropanoate <=> beta-Alanine. L-Alanine + 3-Oxopropanoate <=> Pyruvate + beta-Alanine (R00907, EC 2.6.1.18). Catalysed by beta-alanine--pyruvate transaminase: BOQ54_05430.
- 3-Oxopropanoate <=> beta-Alanine. beta-Alanine + 2-Oxoglutarate <=> 3-Oxopropanoate + L-Glutamate (R00908, EC 2.6.1.19). Catalysed by 4-aminobutyrate aminotransferase: BOQ54_17640.
- Propanoyl-CoA <=> Propanoyl phosphate. Propanoyl-CoA + Orthophosphate <=> Propanoyl phosphate + CoA (R00921, EC 2.3.1.8). Catalysed by phosphate acetyltransferase: BOQ54_08720.
- Methylmalonate <=> (R)-Methylmalonyl-CoA. Methylmalonate + CoA + ATP <=> (R)-Methylmalonyl-CoA + AMP + Diphosphate (R03383, EC 6.2.1.-). Catalysed by malonyl-CoA/methylmalonyl-CoA synthetase: BOQ54_10920.
- Propanoyl-CoA <=> Enzyme N6-(S-propyldihydrolipoyl)lysine. Propanoyl-CoA + Enzyme N6-(dihydrolipoyl)lysine <=> CoA + Enzyme N6-(S-propyldihydrolipoyl)lysine (R10998, EC 2.3.1.168). Catalysed by 2-oxoisovalerate dehydrogenase E2 component (dihydrolipoyl transacylase): BOQ54_12930.
- 2,5-Dichloro-4-oxohex-2-enedioate <=> 2,5-Dichloro-carboxymethylenebut-2-en-4-olide. 2,5-Dichloro-carboxymethylenebut-2-en-4-olide + H2O <=> 2,5-Dichloro-4-oxohex-2-enedioate (R06835, EC 3.1.1.45). Catalysed by carboxymethylenebutenolidase: BOQ54_10170.
- L-Glutamate <=> L-Glutamine. L-Glutamine + H2O <=> L-Glutamate + Ammonia (R00256, EC 3.5.1.2, 6.3.5.5). Catalysed by carbamoyl-phosphate synthase large subunit: BOQ54_12995; carbamoyl-phosphate synthase small subunit: BOQ54_12990; phosphoribosylformylglycinamidine synthase subunit PurQ / glutaminase: BOQ54_04375.
- L-Glutamate <=> D-Glutamate (R00260, EC 5.1.1.3). Catalysed by glutamate racemase: BOQ54_11990.
- 2-Oxoglutarate <=> L-Glutamate. 2 L-Glutamate + NADP+ <=> L-Glutamine + 2-Oxoglutarate + NADPH + H+ (R00114, EC 1.4.1.13). Catalysed by glutamate synthase (NADPH) large chain: BOQ54_14105; glutamate synthase (NADPH) small chain: gltD.
- L-Glutamate <=> (S)-1-Pyrroline-5-carboxylate. (S)-1-Pyrroline-5-carboxylate + NAD+ + 2 H2O <=> L-Glutamate + NADH + H+ (R00707, EC 1.2.1.88). Catalysed by RHH-type transcriptional regulator, proline utilization regulon repressor / proline dehydrogenase / delta 1-pyrroline-5-carboxylate dehydrogenase: BOQ54_01860.
- 2-Oxoglutarate <=> L-Glutamate. L-Glutamate + NAD+ + H2O <=> 2-Oxoglutarate + Ammonia + NADH + H+ (R00243, EC 1.4.1.2). Catalysed by glutamate dehydrogenase: BOQ54_02160.
- Glyoxylate <=> Glycolate. Glycolate + NADP+ <=> Glyoxylate + NADPH + H+ (R00465, EC 1.1.1.79). Catalysed by glyoxylate/hydroxypyruvate reductase: BOQ54_16015, BOQ54_16905.
- (4R)-4-Hydroxy-2-oxoglutarate <=> L-erythro-4-Hydroxyglutamate. L-erythro-4-Hydroxyglutamate + 2-Oxoglutarate <=> (4R)-4-Hydroxy-2-oxoglutarate + L-Glutamate (R05052, EC 2.6.1.1). Catalysed by aspartate aminotransferase: BOQ54_13065, BOQ54_14705.
- L-erythro-4-Hydroxyglutamate <=> L-1-Pyrroline-3-hydroxy-5-carboxylate. L-1-Pyrroline-3-hydroxy-5-carboxylate + NAD+ + 2 H2O <=> L-erythro-4-Hydroxyglutamate + NADH + H+ (R04444, EC 1.2.1.88). Catalysed by RHH-type transcriptional regulator, proline utilization regulon repressor / proline dehydrogenase / delta 1-pyrroline-5-carboxylate dehydrogenase: BOQ54_01860.
- L-erythro-4-Hydroxyglutamate <=> L-1-Pyrroline-3-hydroxy-5-carboxylate. L-1-Pyrroline-3-hydroxy-5-carboxylate + NADP+ + 2 H2O <=> L-erythro-4-Hydroxyglutamate + NADPH + H+ (R04445, EC 1.2.1.88). Catalysed by RHH-type transcriptional regulator, proline utilization regulon repressor / proline dehydrogenase / delta 1-pyrroline-5-carboxylate dehydrogenase: BOQ54_01860.
- L-erythro-4-Hydroxyglutamate <=> L-4-Hydroxyglutamate semialdehyde. L-erythro-4-Hydroxyglutamate + NADH + H+ <=> L-4-Hydroxyglutamate semialdehyde + NAD+ + H2O (R05051, EC 1.2.1.88). Catalysed by RHH-type transcriptional regulator, proline utilization regulon repressor / proline dehydrogenase / delta 1-pyrroline-5-carboxylate dehydrogenase: BOQ54_01860.
- (4R)-4-Hydroxy-2-oxoglutarate <=> L-erythro-4-Hydroxyglutamate. D-Aspartate + (4R)-4-Hydroxy-2-oxoglutarate <=> Oxaloacetate + L-erythro-4-Hydroxyglutamate (R05053, EC 2.6.1.21). Catalysed by D-alanine transaminase: BOQ54_15585.
- Glyoxylate <=> Glycolate. Glycolate + Acceptor <=> Glyoxylate + Reduced acceptor (R00476, EC 1.1.99.14). Catalysed by glycolate dehydrogenase FAD-linked subunit: BOQ54_05325; glycolate dehydrogenase FAD-binding subunit: BOQ54_05330; glycolate dehydrogenase iron-sulfur subunit: BOQ54_05335.
- Pyridoxine <=> Pyridoxine phosphate. ATP + Pyridoxine <=> ADP + Pyridoxine phosphate (R01909, EC 2.7.1.35). Catalysed by pyridoxine kinase: BOQ54_12415.
- Glycine <=> L-Threonine. L-Threonine <=> Glycine + Acetaldehyde (R00751, EC 4.1.2.48). Catalysed by threonine aldolase: BOQ54_14100.
- Pyruvate <=> (S)-Lactate. (S)-Lactate + 2 Ferricytochrome c <=> Pyruvate + 2 Ferrocytochrome c + 2 H+ (R00196, EC 1.1.2.3). Catalysed by L-lactate dehydrogenase (cytochrome): BOQ54_17075.
- Acetate <=> Acetyl adenylate. ATP + Acetate <=> Diphosphate + Acetyl adenylate (R00316, EC 6.2.1.1). Catalysed by acetyl-CoA synthetase: BOQ54_01885, BOQ54_02100.
- Acetyl adenylate <=> Acetyl-CoA. Acetyl adenylate + CoA <=> AMP + Acetyl-CoA (R00236, EC 6.2.1.1). Catalysed by acetyl-CoA synthetase: BOQ54_01885, BOQ54_02100.
- Acetaldehyde <=> Acetate. Acetaldehyde + NAD+ + H2O <=> Acetate + NADH + H+ (R00710, EC 1.2.1.3). Catalysed by aldehyde dehydrogenase (NAD+): BOQ54_10980, BOQ54_17310, BOQ54_17645.
- Acetaldehyde <=> Acetate. Acetaldehyde + NADP+ + H2O <=> Acetate + NADPH + H+ (R00711, EC 1.2.1.-). Catalysed by aldehyde dehydrogenase: BOQ54_17160.
- Methylphosphonate <=> alpha-D-Ribose 1-methylphosphonate 5-triphosphate. ATP + Methylphosphonate <=> alpha-D-Ribose 1-methylphosphonate 5-triphosphate + Adenine (R10185, EC 2.7.8.37). Catalysed by alpha-D-ribose 1-methylphosphonate 5-triphosphate synthase subunit PhnL: BOQ54_10855; alpha-D-ribose 1-methylphosphonate 5-triphosphate synthase subunit PhnI: BOQ54_10870; alpha-D-ribose 1-methylphosphonate 5-triphosphate synthase subunit PhnH: BOQ54_10875; alpha-D-ribose 1-methylphosphonate 5-triphosphate synthase subunit PhnG: BOQ54_10880.
- alpha-D-Ribose 1-methylphosphonate 5-triphosphate <=> alpha-D-Ribose 1-methylphosphonate 5-phosphate. alpha-D-Ribose 1-methylphosphonate 5-triphosphate + H2O <=> alpha-D-Ribose 1-methylphosphonate 5-phosphate + Diphosphate (R10186, EC 3.6.1.63). Catalysed by alpha-D-ribose 1-methylphosphonate 5-triphosphate diphosphatase: BOQ54_10850.
- alpha-D-Ribose 1-methylphosphonate 5-phosphate <=> alpha-D-Ribose 1,2-cyclic phosphate 5-phosphate. alpha-D-Ribose 1-methylphosphonate 5-phosphate + S-Adenosyl-L-methionine + Reduced acceptor <=> alpha-D-Ribose 1,2-cyclic phosphate 5-phosphate + Methane + L-Methionine + 5'-Deoxyadenosine + Acceptor (R10204, EC 4.7.1.1). Catalysed by alpha-D-ribose 1-methylphosphonate 5-phosphate C-P lyase: BOQ54_10865.
- alpha-D-Ribose 1,2-cyclic phosphate 5-phosphate <=> D-Ribose 1,5-bisphosphate. alpha-D-Ribose 1,2-cyclic phosphate 5-phosphate + H2O <=> D-Ribose 1,5-bisphosphate (R10205, EC 3.1.4.55). Catalysed by phosphoribosyl 1,2-cyclic phosphate phosphodiesterase: BOQ54_10070.
- D-Ribose 1,5-bisphosphate <=> 5-Phospho-alpha-D-ribose 1-diphosphate. D-Ribose 1,5-bisphosphate + ATP <=> 5-Phospho-alpha-D-ribose 1-diphosphate + ADP (R06836, EC 2.7.4.23). Catalysed by ribose 1,5-bisphosphokinase: BOQ54_10845.
- Pyruvate <=> (R)-Lactate. (R)-Lactate + 2 Ferricytochrome c <=> Pyruvate + 2 Ferrocytochrome c + 2 H+ (R00197, EC 1.1.2.4). Catalysed by D-lactate dehydrogenase (cytochrome): BOQ54_12555.
- Acetyl phosphate <=> Acetate. Acetyl phosphate + H2O <=> Acetate + Orthophosphate (R00317, EC 3.6.1.7). Catalysed by acylphosphatase: BOQ54_11240.
- Pyruvate <=> Acetyl-CoA. Pyruvate + CoA + NAD+ <=> Acetyl-CoA + CO2 + NADH + H+ (R00209, EC 1.2.1.104). Catalysed by pyruvate dehydrogenase E1 component subunit alpha: BOQ54_09385; pyruvate dehydrogenase E1 component subunit beta: BOQ54_09390; pyruvate dehydrogenase E1 component: BOQ54_04235; dihydrolipoyl dehydrogenase: BOQ54_01935, BOQ54_09400, BOQ54_12935; pyruvate dehydrogenase E2 component (dihydrolipoyllysine-residue acetyltransferase): BOQ54_03605, BOQ54_09395, BOQ54_17170.
- Pyruvate <=> L-Cysteine. L-Cysteine + H2O <=> Hydrogen sulfide + Pyruvate + Ammonia (R00782, EC 4.4.1.13). Catalysed by cysteine-S-conjugate beta-lyase: BOQ54_11085.
- L-Cystine <=> Thiocysteine. L-Cystine + H2O <=> Pyruvate + Ammonia + Thiocysteine (R02408, EC 4.4.1.13). Catalysed by cysteine-S-conjugate beta-lyase: BOQ54_11085.
- L-Cysteate <=> 3-Sulfopyruvate. L-Cysteate + 2-Oxoglutarate <=> 3-Sulfopyruvate + L-Glutamate (R02433, EC 2.6.1.1). Catalysed by aspartate aminotransferase: BOQ54_13065, BOQ54_14705.
- Pyruvate <=> D-Alanine. D-Alanine + 2-Oxoglutarate <=> Pyruvate + D-Glutamate (R01148, EC 2.6.1.21). Catalysed by D-alanine transaminase: BOQ54_15585.
- D-Alanine <=> D-Alanyl-D-alanine. ATP + 2 D-Alanine <=> ADP + Orthophosphate + D-Alanyl-D-alanine (R01150, EC 6.3.2.4). Catalysed by D-alanine-D-alanine ligase: BOQ54_12650, BOQ54_19065.
- Pyruvate <=> D-Alanine. D-Amino acid + Pyruvate <=> 2-Oxo acid + D-Alanine (R01344, EC 2.6.1.21). Catalysed by D-alanine transaminase: BOQ54_15585.
- Pyruvate <=> Mercaptopyruvate. Mercaptopyruvate + Thioredoxin <=> Hydrogen sulfide + Pyruvate + Thioredoxin disulfide (R03105, EC 2.8.1.2). Catalysed by thiosulfate/3-mercaptopyruvate sulfurtransferase: sseA (BOQ54_08685).
- 3-Sulfinylpyruvate <=> 3-Sulfino-L-alanine. 3-Sulfino-L-alanine + 2-Oxoglutarate <=> 3-Sulfinylpyruvate + L-Glutamate (R02619, EC 2.6.1.1). Catalysed by aspartate aminotransferase: BOQ54_13065, BOQ54_14705.
- L-Cysteine + [Enzyme]-cysteine <=> [Enzyme]-S-sulfanylcysteine. [Enzyme]-cysteine + L-Cysteine <=> [Enzyme]-S-sulfanylcysteine + L-Alanine (R07460, EC 2.8.1.7). Catalysed by cysteine desulfurase: BOQ54_09925.
- Mercaptopyruvate <=> L-Cysteine. L-Cysteine + 2-Oxoglutarate <=> Mercaptopyruvate + Glutamate (R00896, EC 2.6.1.1). Catalysed by aspartate aminotransferase: BOQ54_13065, BOQ54_14705.
- Phosphoenolpyruvate <=> Pyruvate. Nucleoside triphosphate + Pyruvate <=> NDP + Phosphoenolpyruvate (R02320, EC 2.7.1.40). Catalysed by pyruvate kinase: BOQ54_14045.
- Oxaloacetate <=> L-Aspartate. L-Aspartate + H2O + Oxygen <=> Oxaloacetate + Ammonia + Hydrogen peroxide (R00357, EC 1.4.3.16). Catalysed by L-aspartate oxidase: BOQ54_05970.
- Glyoxylate <=> Glycolate. Glycolate + NAD+ <=> Glyoxylate + NADH + H+ (R00717, EC 1.1.1.26). Catalysed by glyoxylate reductase: BOQ54_00165.
- 2-Oxoglutarate <=> Succinyl-CoA. 2-Oxoglutarate + CoA + NAD+ <=> Succinyl-CoA + CO2 + NADH + H+ (R08549, EC 1.2.1.105). Catalysed by 2-oxoglutarate dehydrogenase E1 component: BOQ54_01945; dihydrolipoyl dehydrogenase: BOQ54_01935, BOQ54_09400, BOQ54_12935; 2-oxoglutarate dehydrogenase E2 component (dihydrolipoamide succinyltransferase): BOQ54_01940.
- D-Glutamate <=> D-Glutamine. D-Glutamine + H2O <=> D-Glutamate + Ammonia (R01579, EC 3.5.1.2). Catalysed by phosphoribosylformylglycinamidine synthase subunit PurQ / glutaminase: BOQ54_04375.
- Long-chain acyl-[acyl-carrier protein] <=> 5'-Methylthioadenosine. Acyl-[acyl-carrier protein] + S-Adenosyl-L-methionine <=> Acyl-carrier protein + 5'-Methylthioadenosine + N-Acyl-L-homoserine lactone (R08940, EC 2.3.1.184). Catalysed by acyl homoserine lactone synthase: BOQ54_03250, BOQ54_04505.
- Succinate semialdehyde <=> 2,4-Dihydroxyhept-2-enedioate. Succinate semialdehyde + Pyruvate <=> 2,4-Dihydroxyhept-2-enedioate (R01647, EC 4.1.2.52). Catalysed by 4-hydroxy-2-oxoheptanedioate aldolase: BOQ54_04395.
- 4-Hydroxybutanoic acid <=> Succinate semialdehyde. 4-Hydroxybutanoic acid + NAD+ <=> Succinate semialdehyde + NADH + H+ (R01644, EC 1.1.1.61). Catalysed by 4-hydroxybutyrate dehydrogenase: BOQ54_00090.
- 2-Methylpropanoyl-CoA <=> 2-Methylprop-2-enoyl-CoA. 2-Methylpropanoyl-CoA + Acceptor <=> 2-Methylprop-2-enoyl-CoA + Reduced acceptor (R02661, EC 1.3.8.7). Catalysed by acyl-CoA dehydrogenase: BOQ54_19140.
- 2-Methylprop-2-enoyl-CoA <=> (S)-3-Hydroxyisobutyryl-CoA. 2-Methylprop-2-enoyl-CoA + H2O <=> (S)-3-Hydroxyisobutyryl-CoA (R04224, EC 4.2.1.17). Catalysed by enoyl-CoA hydratase: BOQ54_16800; 3-hydroxyacyl-CoA dehydrogenase / enoyl-CoA hydratase / 3-hydroxybutyryl-CoA epimerase: BOQ54_15840.
- (S)-3-Hydroxyisobutyrate <=> (S)-Methylmalonate semialdehyde. (S)-3-Hydroxyisobutyrate + NAD+ <=> (S)-Methylmalonate semialdehyde + NADH + H+ (R05066, EC 1.1.1.31). Catalysed by 3-hydroxyisobutyrate dehydrogenase: BOQ54_01155, BOQ54_06900, BOQ54_17315.
- (S)-Methylmalonate semialdehyde <=> Propanoyl-CoA. (S)-Methylmalonate semialdehyde + CoA + NAD+ <=> Propanoyl-CoA + CO2 + NADH + H+ (R00935, EC 1.2.1.27). Catalysed by malonate-semialdehyde dehydrogenase (acetylating) / methylmalonate-semialdehyde dehydrogenase: BOQ54_01175, BOQ54_07830.
- (S)-Methylmalonate semialdehyde <=> Methylmalonate. (S)-Methylmalonate semialdehyde + NAD+ + H2O <=> Methylmalonate + NADH + H+ (R03869, EC 1.2.1.3). Catalysed by aldehyde dehydrogenase (NAD+): BOQ54_10980, BOQ54_17310, BOQ54_17645.
- (S)-Methylmalonate semialdehyde <=> L-3-Aminoisobutanoate. L-Alanine + (S)-Methylmalonate semialdehyde <=> Pyruvate + L-3-Aminoisobutanoate (R04187, EC 2.6.1.18). Catalysed by beta-alanine--pyruvate transaminase: BOQ54_05430.
- 2-Methylpropanoyl-CoA <=> [Dihydrolipoyllysine-residue (2-methylpropanoyl)transferase] S-(2-methylpropanoyl)dihydrolipoyllysine. 2-Methylpropanoyl-CoA + Enzyme N6-(dihydrolipoyl)lysine <=> CoA + [Dihydrolipoyllysine-residue (2-methylpropanoyl)transferase] S-(2-methylpropanoyl)dihydrolipoyllysine (R02662, EC 2.3.1.168). Catalysed by 2-oxoisovalerate dehydrogenase E2 component (dihydrolipoyl transacylase): BOQ54_12930.
- D-Phenylalanine <=> Phenylpyruvate. D-Phenylalanine + H2O + Quinone <=> Phenylpyruvate + Ammonia + Hydroquinone (R01374, EC 1.4.5.1). Catalysed by D-amino-acid dehydrogenase: BOQ54_12790.
- Phenylpyruvate <=> 2-Hydroxyphenylacetate. Phenylpyruvate + Oxygen <=> 2-Hydroxyphenylacetate + CO2 (R01372, EC 1.13.11.27). Catalysed by 4-hydroxyphenylpyruvate dioxygenase: BOQ54_14720.
- D-Phenylalanine <=> Phenylpyruvate. D-Phenylalanine + 2-Oxoglutarate <=> Phenylpyruvate + D-Glutamate (R01582, EC 2.6.1.21). Catalysed by D-alanine transaminase: BOQ54_15585.
- 2-Phenylacetamide <=> Phenylacetic acid. 2-Phenylacetamide + H2O <=> Phenylacetic acid + Ammonia (R02540, EC 3.5.1.4). Catalysed by amidase: BOQ54_06215, BOQ54_06310.
- 3-Fumarylpyruvate <=> Fumarate + Pyruvate. 3-Fumarylpyruvate + H2O <=> Fumarate + Pyruvate (R01085, EC 3.7.1.20). Catalysed by fumarylpyruvate hydrolase: BOQ54_13395.
- L-Phenylalanine <=> L-Tyrosine. Tetrahydrobiopterin + L-Phenylalanine + Oxygen <=> Dihydrobiopterin + L-Tyrosine + H2O (R01795, EC 1.14.16.1). Catalysed by phenylalanine-4-hydroxylase: BOQ54_07985.
- Itaconate <=> Itaconyl-CoA. ATP + Itaconate + CoA <=> ADP + Orthophosphate + Itaconyl-CoA (R02404, EC 6.2.1.5). Catalysed by succinyl-CoA synthetase alpha subunit: BOQ54_01950; succinyl-CoA synthetase beta subunit: BOQ54_01955.
- Glycerone phosphate <=> Methylglyoxal. Glycerone phosphate <=> Methylglyoxal + Orthophosphate (R01016, EC 4.2.3.3). Catalysed by methylglyoxal synthase: BOQ54_16595.
- 2-Deoxy-5-keto-D-gluconic acid 6-phosphate <=> 2-Deoxy-5-keto-D-gluconic acid. 2-Deoxy-5-keto-D-gluconic acid + ATP <=> 2-Deoxy-5-keto-D-gluconic acid 6-phosphate + ADP (R05661, EC 2.7.1.92). Catalysed by 5-dehydro-2-deoxygluconokinase: BOQ54_06390.
- D-Ribulose 5-phosphate <=> D-Ribulose. ATP + D-Ribulose <=> ADP + D-Ribulose 5-phosphate (R01526, EC 2.7.1.47). Catalysed by D-ribulokinase: BOQ54_15285.
- GTP <=> GMP. GTP + H2O <=> GMP + Diphosphate (R00426, EC 3.6.1.9). Catalysed by nucleoside triphosphate diphosphatase: BOQ54_09465.
- GTP <=> Guanosine 3'-diphosphate 5'-triphosphate. ATP + GTP <=> AMP + Guanosine 3'-diphosphate 5'-triphosphate (R00429, EC 2.7.6.5). Catalysed by GTP diphosphokinase / guanosine-3',5'-bis(diphosphate) 3'-diphosphatase: BOQ54_07535.
- Guanosine 3'-diphosphate 5'-triphosphate <=> Guanosine 3',5'-bis(diphosphate). Guanosine 3'-diphosphate 5'-triphosphate + H2O <=> Guanosine 3',5'-bis(diphosphate) + Orthophosphate (R03409, EC 3.6.1.11, 3.6.1.40). Catalysed by exopolyphosphatase / guanosine-5'-triphosphate,3'-diphosphate pyrophosphatase: BOQ54_07745, BOQ54_10485.
- Guanosine 3',5'-bis(diphosphate) <=> GDP. Guanosine 3',5'-bis(diphosphate) + H2O <=> GDP + Diphosphate (R00336, EC 3.1.7.2). Catalysed by GTP diphosphokinase / guanosine-3',5'-bis(diphosphate) 3'-diphosphatase: BOQ54_07535.
- GDP <=> GTP. GTP + Pyruvate <=> GDP + Phosphoenolpyruvate (R00430, EC 2.7.1.40). Catalysed by pyruvate kinase: BOQ54_14045.
- GTP <=> 3',5'-Cyclic GMP. GTP <=> 3',5'-Cyclic GMP + Diphosphate (R00434, EC 4.6.1.1). Catalysed by adenylate cyclase: BOQ54_02320, BOQ54_08495, BOQ54_08500, BOQ54_08770, BOQ54_12960, BOQ54_15305, BOQ54_15785, BOQ54_17405.
- Guanine <=> GMP. GMP + Diphosphate <=> Guanine + 5-Phospho-alpha-D-ribose 1-diphosphate (R01229, EC 2.4.2.22, 2.4.2.8). Catalysed by hypoxanthine phosphoribosyltransferase: BOQ54_02795; xanthine phosphoribosyltransferase: BOQ54_11765.
- Xanthine <=> Xanthosine 5'-phosphate. Xanthosine 5'-phosphate + Diphosphate <=> Xanthine + 5-Phospho-alpha-D-ribose 1-diphosphate (R02142, EC 2.4.2.22, 2.4.2.8). Catalysed by hypoxanthine phosphoribosyltransferase: BOQ54_02795; xanthine phosphoribosyltransferase: BOQ54_11765.
- Xanthosine 5'-phosphate <=> Xanthosine. Xanthosine 5'-phosphate + H2O <=> Xanthosine + Orthophosphate (R02719, EC 3.1.3.5). Catalysed by 5'/3'-nucleotidase: BOQ54_03580, BOQ54_10360; 5'-nucleotidase / UDP-sugar diphosphatase: BOQ54_14165.
- Xanthosine <=> Xanthine. Xanthosine + Orthophosphate <=> Xanthine + alpha-D-Ribose 1-phosphate (R02297, EC 2.4.2.1). Catalysed by purine-nucleoside phosphorylase: BOQ54_16465.
- dGTP <=> dGMP. dGTP + H2O <=> dGMP + Diphosphate (R01855, EC 3.6.1.-). Catalysed by XTP/dITP diphosphohydrolase: BOQ54_16775.
- dGTP <=> Deoxyguanosine. dGTP + H2O <=> Deoxyguanosine + Triphosphate (R01856, EC 3.1.5.1). Catalysed by dGTPase: BOQ54_10415.
- Deoxyguanosine <=> dGMP. dGMP + H2O <=> Deoxyguanosine + Orthophosphate (R01968, EC 3.1.3.5, 3.1.3.89). Catalysed by 5'/3'-nucleotidase: BOQ54_03580, BOQ54_10360; 5'-nucleotidase: BOQ54_06110; 5'-nucleotidase / UDP-sugar diphosphatase: BOQ54_14165.
- Deoxyguanosine <=> Guanine. Deoxyguanosine + Orthophosphate <=> Guanine + 2-Deoxy-D-ribose 1-phosphate (R01969, EC 2.4.2.1). Catalysed by purine-nucleoside phosphorylase: BOQ54_16465.
- Dihydrofolate <=> Folate. Dihydrofolate + NAD+ <=> Folate + NADH + H+ (R02235, EC 1.5.1.3). Catalysed by dihydrofolate reductase: BOQ54_12505.
- Folate <=> Tetrahydrofolate. Tetrahydrofolate + 2 NAD+ <=> Folate + 2 NADH + 2 H+ (R00937, EC 1.5.1.3). Catalysed by dihydrofolate reductase: BOQ54_12505.
- Tetrahydrofolate <=> 10-Formyltetrahydrofolate. 10-Formyltetrahydrofolate + H2O <=> Formate + Tetrahydrofolate (R00944, EC 3.5.1.10). Catalysed by formyltetrahydrofolate deformylase: BOQ54_10970.
- Folinic acid <=> 5,10-Methenyltetrahydrofolate. ATP + Folinic acid + H+ <=> ADP + Orthophosphate + 5,10-Methenyltetrahydrofolate (R02301, EC 6.3.3.2). Catalysed by 5-formyltetrahydrofolate cyclo-ligase: BOQ54_13810.
- Tetrahydrofolate <=> 10-Formyltetrahydrofolate. L-Methionyl-tRNA + 10-Formyltetrahydrofolate <=> Tetrahydrofolate + N-Formylmethionyl-tRNA (R03940, EC 2.1.2.9). Catalysed by methionyl-tRNA formyltransferase: BOQ54_16040.
- Tetrahydrofolate <=> 5,10-Methenyltetrahydrofolate. 5'-Phosphoribosylglycinamide + 5,10-Methenyltetrahydrofolate + H2O <=> 5'-Phosphoribosyl-N-formylglycinamide + Tetrahydrofolate (R04326, EC 2.1.2.2). Catalysed by phosphoribosylglycinamide formyltransferase 1: BOQ54_10515.
- Folate <=> Tetrahydrofolate. Tetrahydrofolate + 2 NADP+ <=> Folate + 2 NADPH + 2 H+ (R00940, EC 1.5.1.3). Catalysed by dihydrofolate reductase: BOQ54_12505.
- Dihydrofolate <=> Folate. Dihydrofolate + NADP+ <=> Folate + NADPH + H+ (R02236, EC 1.5.1.3). Catalysed by dihydrofolate reductase: BOQ54_12505.
- L-Methionine <=> Methanethiol. O-Acetyl-L-homoserine + Methanethiol <=> L-Methionine + Acetate (R00651, EC 2.5.1.49). Catalysed by O-acetylhomoserine (thiol)-lyase: BOQ54_08280, BOQ54_08285.
- Thiosulfate <=> Sulfite. Thiosulfate + Cyanide ion <=> Sulfite + Thiocyanate (R01931, EC 2.8.1.1). Catalysed by thiosulfate/3-mercaptopyruvate sulfurtransferase: sseA.
- AMP <=> Adenine. AMP + H2O <=> Adenine + D-Ribose 5-phosphate (R00182, EC 3.2.2.4). Catalysed by AMP nucleosidase: BOQ54_12775.
- Adenosine <=> Adenine. Adenosine + Orthophosphate <=> Adenine + alpha-D-Ribose 1-phosphate (R01561, EC 2.4.2.1). Catalysed by purine-nucleoside phosphorylase: BOQ54_16465; purine-nucleoside/S-methyl-5'-thioadenosine phosphorylase / adenosine deaminase: BOQ54_13210.
- AMP <=> Adenine. AMP + Diphosphate <=> Adenine + 5-Phospho-alpha-D-ribose 1-diphosphate (R00190, EC 2.4.2.7). Catalysed by adenine phosphoribosyltransferase: BOQ54_13245.
- ATP <=> AMP. ATP + H2O <=> AMP + Diphosphate (R00087, EC 3.6.1.9). Catalysed by nucleoside triphosphate diphosphatase: BOQ54_09465.
- ATP <=> 3',5'-Cyclic AMP. ATP <=> 3',5'-Cyclic AMP + Diphosphate (R00089, EC 4.6.1.1). Catalysed by adenylate cyclase: BOQ54_02320, BOQ54_08495, BOQ54_08500, BOQ54_08770, BOQ54_12960, BOQ54_15305, BOQ54_15785, BOQ54_17405.
- dATP <=> dADP. dATP + Pyruvate <=> dADP + Phosphoenolpyruvate (R01138, EC 2.7.1.40). Catalysed by pyruvate kinase: BOQ54_14045.
- dADP <=> dAMP. ATP + dAMP <=> ADP + dADP (R01547, EC 2.7.4.3). Catalysed by adenylate kinase: BOQ54_11335.
- dAMP <=> Deoxyadenosine. dAMP + H2O <=> Deoxyadenosine + Orthophosphate (R02088, EC 3.1.3.5, 3.1.3.89). Catalysed by 5'/3'-nucleotidase: BOQ54_03580, BOQ54_10360; 5'-nucleotidase: BOQ54_06110; 5'-nucleotidase / UDP-sugar diphosphatase: BOQ54_14165.
- Deoxyadenosine <=> Adenine. Deoxyadenosine + Orthophosphate <=> Adenine + 2-Deoxy-D-ribose 1-phosphate (R02557, EC 2.4.2.1). Catalysed by purine-nucleoside phosphorylase: BOQ54_16465.
- L-Methionine <=> Methanethiol. L-Methionine + H2O <=> Methanethiol + Ammonia + 2-Oxobutanoate (R00654, EC 4.4.1.11). Catalysed by methionine-gamma-lyase: BOQ54_12095.
- Cob(I)yrinate a,c diamide <=> Adenosyl cobyrinate a,c diamide. Cob(I)yrinate a,c diamide + ATP <=> Adenosyl cobyrinate a,c diamide + Triphosphate (R05220, EC 2.5.1.17). Catalysed by cob(I)alamin adenosyltransferase: BOQ54_04315; cob(I)alamin adenosyltransferase: BOQ54_00275.
- 1-(5'-Phosphoribosyl)-5-amino-4-imidazolecarboxamide <=> 5-Amino-4-imidazolecarboxyamide. 1-(5'-Phosphoribosyl)-5-amino-4-imidazolecarboxamide + Diphosphate <=> 5-Amino-4-imidazolecarboxyamide + 5-Phospho-alpha-D-ribose 1-diphosphate (R04378, EC 2.4.2.7). Catalysed by adenine phosphoribosyltransferase: BOQ54_13245.
- Hypoxanthine <=> Adenine. Adenine + H2O <=> Hypoxanthine + Ammonia (R01244, EC 3.5.4.2). Catalysed by adenine deaminase: BOQ54_08440.
- Hypoxanthine <=> Deoxyinosine. Deoxyinosine + Orthophosphate <=> Hypoxanthine + 2-Deoxy-D-ribose 1-phosphate (R02748, EC 2.4.2.1). Catalysed by purine-nucleoside phosphorylase: BOQ54_16465.
- IMP <=> Hypoxanthine. IMP + Diphosphate <=> Hypoxanthine + 5-Phospho-alpha-D-ribose 1-diphosphate (R01132, EC 2.4.2.8). Catalysed by hypoxanthine phosphoribosyltransferase: BOQ54_02795.
- Dimethylallyl diphosphate <=> tRNA containing 6-isopentenyladenosine. Dimethylallyl diphosphate + tRNA adenine <=> Diphosphate + tRNA containing 6-isopentenyladenosine (R01122, EC 2.5.1.75). Catalysed by tRNA dimethylallyltransferase: BOQ54_12475.
- 3-Methyl-2-oxobutanoic acid <=> L-Valine. L-Valine + H2O + NAD+ <=> 3-Methyl-2-oxobutanoic acid + Ammonia + NADH + H+ (R01434, EC 1.4.1.9). Catalysed by leucine dehydrogenase: BOQ54_13375.
- 3-Methyl-2-oxobutanoic acid <=> [Dihydrolipoyllysine-residue (2-methylpropanoyl)transferase] S-(2-methylpropanoyl)dihydrolipoyllysine. 3-Methyl-2-oxobutanoic acid + Enzyme N6-(lipoyl)lysine <=> [Dihydrolipoyllysine-residue (2-methylpropanoyl)transferase] S-(2-methylpropanoyl)dihydrolipoyllysine + CO2 (R01701, EC 1.2.4.4). Catalysed by 2-oxoisovalerate dehydrogenase E1 component subunit alpha: BOQ54_12920; 2-oxoisovalerate dehydrogenase E1 component subunit beta: BOQ54_12925; 2-oxoisovalerate dehydrogenase E1 component: BOQ54_15435.
- 2-Oxobutanoate <=> 2-(alpha-Hydroxypropyl)thiamine diphosphate. 2-Oxobutanoate + Thiamin diphosphate <=> 2-(alpha-Hydroxypropyl)thiamine diphosphate + CO2 (R10996, EC 1.2.4.4). Catalysed by 2-oxoisovalerate dehydrogenase E1 component subunit alpha: BOQ54_12920; 2-oxoisovalerate dehydrogenase E1 component subunit beta: BOQ54_12925; 2-oxoisovalerate dehydrogenase E1 component: BOQ54_15435.
- 2-(alpha-Hydroxypropyl)thiamine diphosphate <=> Enzyme N6-(S-propyldihydrolipoyl)lysine. 2-(alpha-Hydroxypropyl)thiamine diphosphate + Enzyme N6-(lipoyl)lysine <=> Enzyme N6-(S-propyldihydrolipoyl)lysine + Thiamin diphosphate (R10997, EC 1.2.4.4). Catalysed by 2-oxoisovalerate dehydrogenase E1 component subunit alpha: BOQ54_12920; 2-oxoisovalerate dehydrogenase E1 component subunit beta: BOQ54_12925; 2-oxoisovalerate dehydrogenase E1 component: BOQ54_15435.
- (S)-3-Methyl-2-oxopentanoic acid <=> L-Isoleucine. L-Isoleucine + NAD+ + H2O <=> (S)-3-Methyl-2-oxopentanoic acid + Ammonia + NADH + H+ (R02196, EC 1.4.1.9). Catalysed by leucine dehydrogenase: BOQ54_13375.
- (S)-3-Methyl-2-oxopentanoic acid <=> [Dihydrolipoyllysine-residue (2-methylpropanoyl)transferase] S-(2-methylbutanoyl)dihydrolipoyllysine. (S)-3-Methyl-2-oxopentanoic acid + Enzyme N6-(lipoyl)lysine <=> [Dihydrolipoyllysine-residue (2-methylpropanoyl)transferase] S-(2-methylbutanoyl)dihydrolipoyllysine + CO2 (R04225, EC 1.2.4.4). Catalysed by 2-oxoisovalerate dehydrogenase E1 component subunit alpha: BOQ54_12920; 2-oxoisovalerate dehydrogenase E1 component subunit beta: BOQ54_12925; 2-oxoisovalerate dehydrogenase E1 component: BOQ54_15435.
- (S)-2-Methylbutanoyl-CoA <=> [Dihydrolipoyllysine-residue (2-methylpropanoyl)transferase] S-(2-methylbutanoyl)dihydrolipoyllysine. (S)-2-Methylbutanoyl-CoA + Enzyme N6-(dihydrolipoyl)lysine <=> CoA + [Dihydrolipoyllysine-residue (2-methylpropanoyl)transferase] S-(2-methylbutanoyl)dihydrolipoyllysine (R03174, EC 2.3.1.168). Catalysed by 2-oxoisovalerate dehydrogenase E2 component (dihydrolipoyl transacylase): BOQ54_12930.
- D-Fructose <=> D-Fructose 6-phosphate. ATP + D-Fructose <=> ADP + D-Fructose 6-phosphate (R00760, EC 2.7.1.4). Catalysed by fructokinase: BOQ54_09830.
- D-Fructose 1-phosphate <=> Glycerone phosphate. D-Fructose 1-phosphate <=> Glycerone phosphate + D-Glyceraldehyde (R02568, EC 4.1.2.13). Catalysed by fructose-bisphosphate aldolase, class II: BOQ54_13850.
- D-Mannose <=> D-Mannose 6-phosphate. Protein N(pi)-phospho-L-histidine + D-Mannose <=> Protein histidine + D-Mannose 6-phosphate (R02630, EC 2.7.1.191). Catalysed by mannose PTS system EIIA component: BOQ54_01020.
- alpha-D-Glucose <=> beta-D-Glucose (R01602, EC 5.1.3.3). Catalysed by aldose 1-epimerase: BOQ54_06705.
- beta-D-Glucose <=> beta-D-Glucose 6-phosphate. ATP + beta-D-Glucose <=> ADP + beta-D-Glucose 6-phosphate (R01600, EC 2.7.1.2). Catalysed by glucokinase: BOQ54_14370.
